# Cationic antimicrobial peptide (CAMP) resistance - Klebsiella pneumoniae PMK1
KEGG pathway kpx01503
Organism: Klebsiella pneumoniae PMK1 (Prokaryotes > Bacteria > Enterobacteria > Klebsiella)
Projected from a reference pathway through KEGG orthologs, so not all of it need apply to this organism.
Class: Human Diseases > Drug resistance: antimicrobial

[Interactions and regulation (reference wiring, genes placed by orthology)]
  C18G peptide activates phoQ.
  phoQ activates phoP_2.
  phoP_2 induces expression of pagP, arnB_1, arnC, arnA, arnD, arnT, arnE, arnF and pmrD.
  pmrD activates basR.
  basR induces expression of arnB_1, arnC, arnA, arnD, arnT, arnE, arnF and eptA.
  basS activates basR.
  dppA_2 binds sapB.
  ddpD_1 binds sapB.
  gsiA_3 binds sapC.
  nlpE activates cpxA.
  cpxA activates yycF.
  yycF induces expression of amiA/amiC_1/amiB, ybiS group (ybiS, ycfS, ynhG, erfK), degP, dsbA_1/dsbA_2, ppiA and marA.
  marA induces expression of mexA/acrA_2/mdtA_2, mexB/acrB_3/bepG and tolC.
  mexA/acrA_2/mdtA_2 binds mexB/acrB_3/bepG.
  The complex of mexA/acrA_2/mdtA_2 + mexB/acrB_3/bepG binds tolC.
  lpxA activates KDO2-lipid A.

[Genes]
  phoQ (PMK1_03475): Sensor protein PhoQ [K07637; EC 2.7.13.3]
  phoP_2 (PMK1_03476): Virulence transcriptional regulatory protein PhoP [K07660]
  eptB (PMK1_01405): Phosphoethanolamine transferase EptB [K12975; EC 2.7.8.42]
  pagP (PMK1_02989): Lipid [K12973; EC 2.3.1.251]
  arnB_1 (PMK1_01349): UDP-4-amino-4-deoxy-L-arabinose--oxoglutarate aminotransferase [K07806; EC 2.6.1.87]
  arnC (PMK1_01348): Undecaprenyl-phosphate 4-deoxy-4-formamido-L-arabinose transferase [K10012; EC 2.4.2.53]
  arnA (PMK1_01347): Polymyxin resistance protein PmrI [K10011; EC 2.1.2.13, 1.1.1.305]
  arnD (PMK1_01346): putative 4-deoxy-4-formamido-L-arabinose-phosphoundecaprenol deformylase ArnD [K13014; EC 3.5.1.-]
  arnT (PMK1_01345): Undecaprenyl phosphate-alpha-4-amino-4-deoxy-L-arabinose arabinosyl transferase [K07264; EC 2.4.2.43]
  arnE (PMK1_01344): Undecaprenyl phosphate-aminoarabinose flippase subunit ArnE [K12962]
  arnF (PMK1_01343): Undecaprenyl phosphate-aminoarabinose flippase subunit ArnF [K12963]
  pmrD (PMK1_04809): Polymyxin resistance protein PmrD [K19238]
  basS (PMK1_03138): Sensor protein BasS [K07643; EC 2.7.13.3]
  basR (PMK1_03139): Transcriptional regulatory protein BasR [K07771]
  eptA (PMK1_03140): Phosphoethanolamine transferase EptA [K03760; EC 2.7.8.43]
  dppA_2 (PMK1_03677): Dipeptide-binding protein [K19226]
  sapB (PMK1_03676): Peptide transport system permease protein SapB [K19227]
  sapC (PMK1_03675): Peptide transport system permease protein SapC [K19228]
  ddpD_1 (PMK1_03674): putative D,D-dipeptide transport ATP-binding protein DdpD [K19229]
  gsiA_3 (PMK1_03673): Glutathione import ATP-binding protein GsiA [K19230]
  nlpE (PMK1_02514): Copper homeostasis protein CutF [K06079]
  cpxA (PMK1_01709): Sensor protein CpxA [K07640; EC 2.7.13.3]
  yycF (PMK1_01710): Transcriptional regulatory protein YycF [K07662]
  amiA (PMK1_00275): N-acetylmuramoyl-L-alanine amidase AmiA precursor [K01448; EC 3.5.1.28]
  amiC_1 (PMK1_00706): N-acetylmuramoyl-L-alanine amidase AmiC precursor [K01448; EC 3.5.1.28]
  amiB (PMK1_02037): N-acetylmuramoyl-L-alanine amidase AmiB precursor [K01448; EC 3.5.1.28]
  ybiS (PMK1_03183): putative L,D-transpeptidase YbiS precursor [K19236]
  ycfS (PMK1_03450): putative L,D-transpeptidase YcfS precursor [K19236]
  ynhG (PMK1_04499): putative L,D-transpeptidase YnhG precursor [K19236]
  erfK (PMK1_04800): putative L,D-transpeptidase ErfK/SrfK precursor [K19236]
  degP (PMK1_02484): Periplasmic serine endoprotease DegP precursor [K04771; EC 3.4.21.107]
  dsbA_1 (PMK1_01665): Thiol:disulfide interchange protein DsbA precursor [K03673; EC 1.8.4.15]
  dsbA_2 (PMK1_03389): Thiol:disulfide interchange protein DsbA precursor [K03673; EC 1.8.4.15]
  ppiA (PMK1_01253): Peptidyl-prolyl cis-trans isomerase [K03767; EC 5.2.1.8]
  marA (PMK1_03949): Multiple antibiotic resistance protein MarA [K13632]
  mexA (PMK1_01544): Multidrug resistance protein MexA precursor [K03585]
  acrA_2 (PMK1_02774): Acriflavine resistance protein [K03585]
  mdtA_2 (PMK1_02891): Multidrug transporter MdtA [K03585]
  mexB (PMK1_01545): Multidrug-efflux transporter MexB [K18138]
  acrB_3 (PMK1_02773): Acriflavine resistance protein [K18138]
  bepG (PMK1_02892): Efflux pump membrane transporter BepG [K18138]
  tolC (PMK1_00923): Outer membrane protein TolC precursor [K12340]
  lpxA (PMK1_02502): Acyl-[acyl-carrier-protein]--UDP-N-acetylglucosamine O-acyltransferase [K00677; EC 2.3.1.129]
